Genome-scale model of Yarrowia lipolytica W29 (yhong075-sketch/iyali26_gem): Transport, ER membrane to mitochondrial membrane
Organism: Yarrowia lipolytica
4 reactions.

reaction | equation | compartment | EC | gene rule | PMID
R1791: phosphatidate transport, ER membrane-mitochondrial membrane | phosphatidate [endosomal membrane] <-> phosphatidate [mitochondrial membrane] | several | - | - | -
R1792: phosphatidyl-L-serine transport, ER membrane-mitochondrial membrane | phosphatidyl-L-serine [endosomal membrane] <-> phosphatidyl-L-serine [mitochondrial membrane] | several | - | - | -
R1793: phosphatidylethanolamine transport, mitochondrial membrane-ER membrane | phosphatidylethanolamine [mitochondrial membrane] <-> phosphatidylethanolamine [endosomal membrane] | several | - | - | -
R1794: phosphatidylcholine transport, ER membrane-mitochondrial membrane | phosphatidylcholine [endosomal membrane] <-> phosphatidylcholine [mitochondrial membrane] | several | - | - | -